Path2Models BMID000000141454: Peptidoglycan biosynthesis
Organism: Kitasatospora setae (strain ATCC 33774 / DSM 43861 / JCM 3304 / KCC A-0304 / NBRC 14216 / KM-6054)
15 reactions and 28 genes.
The model assigns no subsystems; reactions are grouped by the KEGG pathway of their KEGG reaction, so a group may be only a fragment of its pathway. Arrows are two-way because the pipeline did not curate directions.

- H(+) + UDP-N-acetylmuramoyl-L-alanyl-D-glutamyl-6-carboxy-L-lysyl-D-alanyl-D-alanine + ADP + phosphate <-> UDP-N-acetylmuramoyl-L-alanyl-D-gamma-glutamyl-meso-2,6-diaminoheptanedioate(4-) + ATP + D-alanyl-D-alanine in the intracellular. UDP-N-acetylmuramoyl-L-alanyl-D-glutamyl-meso-2,6-diaminoheptanedioate:D-alanyl-D-alanine ligase(ADP-forming) (EC 6.3.2.10, 6.3.2.15), encoded by KSE_21270 or MetaCyc_GJFD_2114_MONOMER.
- H(+) + D-alanyl-D-alanine + ADP + phosphate <-> 2 D-alanine zwitterion + ATP in the intracellular. D-alanine:D-alanine ligase (ADP-forming) (EC 6.3.2.4), encoded by KSE_51500 or MetaCyc_GJFD_5158_MONOMER.
- H(+) + ADP + UDP-N-acetyl-alpha-D-muramoyl-L-alanyl-gamma-D-glutamyl-L-lysyl-D-alanyl-D-alanine + phosphate <-> ATP + D-alanyl-D-alanine + UDP-N-acetylmuramoyl-L-alanyl-D-gamma-glutamyl-L-lysine(3-) in the intracellular. UDP-N-acetylmuramoyl-L-alanyl-D-glutamyl-L-lysine:alanyl-D-alanine ligase (ADP-forming) (EC 6.3.2.10), encoded by KSE_21270.
- H(+) + ADP + UDP-N-acetylmuramoyl-L-alanyl-D-gamma-glutamyl-L-lysine(3-) + phosphate <-> ATP + L-lysinium(1+) + UDP-N-acetylmuramoyl-L-alanyl-D-glutamate(4-) in the intracellular. UDP-N-acetylmuramoyl-L-alanyl-D-glutamate:L-lysine gamma-ligase (ADP-forming) (EC 6.3.2.7), encoded by MetaCyc_GJFD_2115_MONOMER.
- H(+) + UDP-N-acetylmuramoyl-L-alanyl-D-gamma-glutamyl-meso-2,6-diaminoheptanedioate(4-) + ADP + phosphate <-> ATP + meso-2,6-diaminopimelic acid dizwitterion + UDP-N-acetylmuramoyl-L-alanyl-D-glutamate(4-) in the intracellular. UDP-N-acetylmuramoyl-L-alanyl-D-glutamate:(L)-meso-2,6-diaminoheptanedioate gamma-ligase (ADP-forming) (EC 6.3.2.13), encoded by KSE_21280 or MetaCyc_GJFD_2115_MONOMER.
- H(+) + ADP + phosphate + UDP-N-acetylmuramoyl-L-alanyl-D-glutamate(4-) <-> UDP-N-acetylmuramoyl-L-alaninate(3-) + ATP + D-glutamate in the intracellular. UDP-N-acetylmuramoyl-L-alanine:D-glutamate ligase(ADP-forming) (EC 6.3.2.9), encoded by KSE_21250 or MetaCyc_GJFD_2112_MONOMER.
- H(+) + UDP-N-acetylmuramoyl-L-alaninate(3-) + ADP + phosphate <-> ATP + L-alanine zwitterion + UDP-N-acetyl-alpha-D-muramate in the intracellular. UDP-N-acetylmuramate:L-alanine ligase (ADP-forming) (EC 6.3.2.8), encoded by KSE_55230 or MetaCyc_GJFD_5537_MONOMER.
- H(+) + NADH(2-) + UDP-N-acetyl-3-O-(1-carboxylatovinyl)-alpha-D-glucosamine <-> UDP-N-acetyl-alpha-D-muramate + NAD(+) in the intracellular. UDP-N-acetylmuramate:NADP+ oxidoreductase (EC 1.1.1.158), encoded by KSE_32110.
- H(+) + UDP-N-acetyl-3-O-(1-carboxylatovinyl)-alpha-D-glucosamine + NADPH <-> NADP(+) + UDP-N-acetyl-alpha-D-muramate in the intracellular. UDP-N-acetylmuramate:NADP+ oxidoreductase (EC 1.1.1.158), encoded by KSE_32110 or MetaCyc_GJFD_3209_MONOMER or MetaCyc_GJFD_3232_MONOMER.
- H2O + Undecaprenyl diphosphate <-> H(+) + ditrans,octacis-undecaprenyl phosphate + phosphate in the intracellular. undecaprenyl-diphosphate phosphohydrolase (EC 3.6.1.27), encoded by KSE_15960 or KSE_50650.
- undecaprenyldiphosphonato-N-acetylmuramoyl-L-alanyl-D-gamma-glutamyl-L-lysyl-D-alanyl-D-alanine + UMP(2-) <-> UDP-N-acetyl-alpha-D-muramoyl-L-alanyl-gamma-D-glutamyl-L-lysyl-D-alanyl-D-alanine + ditrans,octacis-undecaprenyl phosphate in the intracellular. UDPMurAc(oyl-L-Ala-D-gamma-Glu-L-Lys-D-Ala-D-Ala):undecaprenyl-phosphate phospho-N-acetylmuramoyl-pentapeptide-transferase (EC 2.7.8.13), encoded by KSE_21260.
- UDP-N-acetylmuramoyl-L-alanyl-D-glutamyl-6-carboxy-L-lysyl-D-alanyl-D-alanine + ditrans,octacis-undecaprenyl phosphate <-> N-acetylmuramoyl-L-alanyl-D-glutamyl-meso-2,6-diaminopimelyl-D-alanyl-D-alanine-diphosphoundecaprenol + UMP(2-) in the intracellular. UDP-N-acetylmuramoyl-L-alanyl-gamma-D-glutamyl-meso-2,6-diaminopimeloyl-D-alanyl-D-alanine:undecaprenyl-phosphate phospho-N-acetylmuramoyl-pentapeptide-transferase (EC 2.7.8.13), encoded by KSE_21260 or MetaCyc_GJFD_2113_MONOMER.
- H(+) + N-acetylmuramoyl-L-alanyl-D-glutamyl-meso-2,6-diaminopimelyl-D-alanyl-D-alanine-diphosphoundecaprenyl-N-acetylglucosamine + UDP <-> N-acetylmuramoyl-L-alanyl-D-glutamyl-meso-2,6-diaminopimelyl-D-alanyl-D-alanine-diphosphoundecaprenol + UDP-N-acetyl-alpha-D-glucosamine(2-) in the intracellular. UDP-N-acetyl-D-glucosamine:undecaprenyl-diphospho-N-acetylmuramoyl-L-alanyl-gamma-D-glutamyl-meso-2,6-diaminopimeloyl-D-alanyl-D-alanine 4-beta-N-acetylglucosaminlytransferase (EC 2.4.1.227), encoded by KSE_05590 or KSE_21230 or KSE_42210 or MetaCyc_GJFD_547_MONOMER or MetaCyc_GJFD_2110_MONOMER or MetaCyc_GJFD_4217_MONOMER.
- UDP-N-acetyl-alpha-D-glucosamine(2-) + phosphoenolpyruvate <-> UDP-N-acetyl-3-O-(1-carboxylatovinyl)-alpha-D-glucosamine + phosphate in the intracellular. Phosphoenolpyruvate:UDP-N-acetyl-D-glucosamine 1-carboxyvinyl-transferase (EC 2.5.1.7), encoded by KSE_28790 or KSE_70070 or MetaCyc_GJFD_2873_MONOMER or MetaCyc_GJFD_3268_MONOMER or MetaCyc_GJFD_7011_MONOMER.
- H(+) + undecaprenyldiphosphonato-N-acetyl-(N-acetylglucosaminyl)muramoyl-L-alanyl-gamma-D-glutamyl-L-lysyl-D-alanyl-D-alanine + UDP <-> undecaprenyldiphosphonato-N-acetylmuramoyl-L-alanyl-D-gamma-glutamyl-L-lysyl-D-alanyl-D-alanine + UDP-N-acetyl-alpha-D-glucosamine(2-) in the intracellular. UDP-N-acetyl-D-glucosamine:N-acetyl-alpha-D-muramyl(oyl-L-Ala-gamma-D-Glu-L-Lys-D-Ala-D-Ala)-diphosphoundecaprenol 4-beta-N-acetylglucosaminlytransferase (EC 2.4.1.227), encoded by KSE_05590 or KSE_21230 or KSE_42210 or MetaCyc_GJFD_547_MONOMER or MetaCyc_GJFD_2110_MONOMER or MetaCyc_GJFD_4217_MONOMER.